Ascorbate and aldarate metabolism in Escherichia coli O104 H4 str 11 02281
Subsystem of AGORA2 Escherichia coli O104 H4 str 11 02281, a genome-scale metabolic model of Escherichia coli O104 H4 str 11 02281, version 2.01. It holds 8 reactions and 10 genes.

reaction | equation | compartment | EC | gene rule | PMID
2-Dehydro-3-deoxy-L-arabinonate hydro-lyase | 2-Dehydro-3-deoxy-L-pentonate -> 2,5-Dioxopentanoate + H2O | cytosol | 4.2.1.43 | BAE61_RS25960 or WP_000048190.1 | -
L-ascorbate 6-phosphate lactonase | L-ascorbate-6-phosphate + H2O -> 3-keto-L-gulonate-6-phosphate + H+ | cytosol | 3.1.1.- | BAE61_RS15270 | -
galactarate dehydratase | D-Galactarate -> 5-Dehydro-4-deoxy-D-glucarate + H2O | cytosol | 4.2.1.42 | BAE61_RS05685 or (WP_001226604.1 or BAE61_RS12810) | -
5-dehydro-4-deoxyglucarate aldolase | 5-Dehydro-4-deoxy-D-glucarate -> 2-Hydroxy-3-oxopropanoate + Pyruvate | cytosol | 4.1.2.20 | BAE61_RS05675 | -
2-dehydro-3-deoxyglucarate aldolase (EC 4.1.2.20) | 2-Hydroxy-3-oxopropanoate + Pyruvate <-> 2-Dehydro-3-deoxy-D-glucarate | cytosol | 4.1.2.20 | BAE61_RS05675 | -
glucarate dehydratase | D-glucarate(2-) -> 5-Dehydro-4-deoxy-D-glucarate + H2O | cytosol | 4.2.1.40 | WP_000098237.1 or BAE61_RS03365 | -
D-glucarate hydro-lyase | D-glucarate(2-) -> 2-Dehydro-3-deoxy-D-glucarate + H2O | cytosol | 4.2.1.40 | WP_000098237.1 or BAE61_RS03365 | -
L-Gulono-1,4-lactone lactonohydrolase | L-gulono-1,4-lactone + H2O <-> L-gulonate + H+ | cytosol | - | WP_000635545.1 | -

Genes: BAE61_RS25960, WP_000048190.1, BAE61_RS05675, BAE61_RS15270, BAE61_RS05685, WP_001226604.1, BAE61_RS12810, WP_000098237.1, BAE61_RS03365, WP_000635545.1